Path2Models BMID000000142674: Dioxin degradation
Organism: Acinetobacter baumannii TYTH-1
4 reactions and 1 gene.
The model assigns no subsystems; reactions are grouped by the KEGG pathway of their KEGG reaction, so a group may be only a fragment of its pathway. Arrows are two-way because the pipeline did not curate directions.

1. biphenyl,NADH2:oxygen oxidoreductase (2,3-hydroxylating), EC 1.14.12.18
   H(+) + NADH(2-) + biphenyl + dioxygen <-> (1S,2R)-3-phenylcyclohexa-3,5-diene-1,2-diol + NAD(+)  (intracellular)
   Genes: M3Q_1244

2. biphenyl,NADH:oxygen oxidoreductase (2,3-hydroxylating), EC 1.14.12.18
   H(+) + biphenyl + dioxygen + NADPH <-> (1S,2R)-3-phenylcyclohexa-3,5-diene-1,2-diol + NADP(+)  (intracellular)
   Genes: M3Q_1244

3. R05262, EC 1.14.12.18
   H(+) + dioxygen + NADPH + 4-chlorobiphenyl <-> NADP(+) + (1S,2R)-3-(4-chlorophenyl)cyclohexa-3,5-diene-1,2-diol  (intracellular)
   Genes: M3Q_1244

4. biphenyl,NADH:oxygen oxidoreductase (2,3-hydroxylating), EC 1.14.12.18
   H(+) + NADH(2-) + dioxygen + 4-chlorobiphenyl <-> (1S,2R)-3-(4-chlorophenyl)cyclohexa-3,5-diene-1,2-diol + NAD(+)  (intracellular)
   Genes: M3Q_1244